One subsystem of AGORA2 Escherichia coli 2850750, a genome-scale metabolic model of Escherichia coli 2850750, version 2.01: 5 reactions and 2 genes.

1. GD1b synthase
   CMP-N-acetyl-beta-neuraminate(2-) + ganglioside GM1 ⇌ CMP + GD1b + H+  (cytosol)
   Genes: EC2850750_RS03240

2. GD2 synthase
   N-Acetyl-D-galactosaminyl-1,4-beta-N-acetylneuraminyl-2,3-alpha-D- galactosyl-1,4-beta-D-glucosylceramide + CMP-N-acetyl-beta-neuraminate(2-) ⇌ CMP + GD2 + H+  (cytosol)
   Genes: EC2850750_RS03240

3. GQ1 synthase
   CMP-N-acetyl-beta-neuraminate(2-) + GT1a ⇌ CMP + GQ1 + H+  (cytosol)
   Genes: EC2850750_RS03240

4. GT1b synthase
   CMP-N-acetyl-beta-neuraminate(2-) + N-acetylneuraminosyl-D-galactosyl-N-acetyl-D-galactosaminyl-(N-acetylneuraminosyl)-D-galactosyl-D-glucosylceramide dianion ⇌ CMP + GT1b + H+  (cytosol)
   Genes: EC2850750_RS03240

5. Sialidase, Cytosol (Neu2)
   GT1b + H2O → N-acetylneuraminate + GD1b  (cytosol)
   Genes: WP_001714167.1
   MetaNetX MNXR85310

Genes: EC2850750_RS03240, WP_001714167.1

Subsystem: O-glycan degradation